Prevotella_corporis_DSM_18810 (opencobra/cobratoolbox): genome-scale metabolic model of Prevotella corporis DSM 18810 = JCM 8529
File Prevotella_corporis_DSM_18810.mat in the GitHub repository opencobra/cobratoolbox.
Stefania Magnusdottir, Almut Heinken, Laura Kutt, Dmitry Ravcheev, Eugen Bauer, Ines Thiele

The model has 944 reactions, 902 metabolites and 454 genes. Metabolites by compartment: cytosol 806, extracellular space 96.

Subsystems (reactions, genes):
- Fatty acid synthesis: 112, 5
- Exchange/demand reaction: 104, 105
- Transport, extracellular: 95, 23
- Glycerophospholipid metabolism: 92, 11
- Nucleotide interconversion: 56, 27
- Lipopolysaccharide biosynthesis: 30, 9
- Cell wall biosynthesis: 27, 13
- Folate metabolism: 25, 17
- Glycolysis/gluconeogenesis: 23, 24
- NAD metabolism: 19, 15
- Peptide metabolism: 18, 4
- Glycine, serine, alanine and threonine metabolism: 16, 19
- Arginine and Proline Metabolism: 14, 10
- Fatty acid oxidation: 14, 6
- Pyrimidine synthesis: 14, 17
- Ubiquinone and other terpenoid-quinone biosynthesis: 13, 7
- Citric acid cycle: 13, 17
- Methionine and cysteine metabolism: 12, 7
- Starch and sucrose metabolism: 12, 5
- Vitamin B2 metabolism: 12, 11
- Pyrimidine catabolism: 12, 11
- Aminosugar metabolism: 11, 11
- Purine synthesis: 11, 9
- Terpenoid backbone biosynthesis: 11, 8
- CoA synthesis: 10, 7
- Purine catabolism: 10, 10
- Pentose phosphate pathway: 10, 11
- Fructose and mannose metabolism: 10, 12
- Valine, leucine, and isoleucine metabolism: 9, 2
- Propanoate metabolism: 8, 8
- Vitamin B12 metabolism: 8, 4
- Pyruvate metabolism: 8, 10
- Thiamine metabolism: 8, 11
- Lysine metabolism: 7, 4
- Pentose and glucuronate interconversions: 7, 7
- Phenylalanine metabolism: 7, 7
- Alanine and aspartate metabolism: 6, 6
- Vitamin B6 metabolism: 5, 5
- Energy metabolism: 5, 21
- Nucleotide salvage pathway: 4, 3
- Tryptophan metabolism: 4, 3
- Histidine metabolism: 4, 5
- Glutamate metabolism: 4, 4
- Biotin metabolism: 3, 2
- Galactose metabolism: 3, 3
- Nucleotide sugar metabolism: 3, 4
- Urea cycle: 3, 2
- Sulfur metabolism: 3, 3
- Tyrosine metabolism: 2, 3
- Aminobenzoate degradation: 2, 2
- beta-Alanine metabolism: 2, 2
- Glutathione metabolism: 2, 4
- Butanoate metabolism: 2, 2
- Cholesterol metabolism: 2, 2
- Miscellaneous: 2, 1
- Glyoxylate and dicarboxylate metabolism: 2, 5
- Others: 2, 2
- Ascorbate and aldarate metabolism: 1, 2
- tRNA Charging: 1, 1
- Tetrahydrobiopterin metabolism: 1, 1
- Squalene and cholesterol synthesis: 1, 1
- Inositol phosphate metabolism: 1, 1
- Oxidative phosphorylation: 1, 0
- Vitamin A metabolism: 1, 1
- ROS detoxification: 1, 3
- Unassigned: 1, 1
- Bile acid synthesis: 1, 1
- Reactions with no subsystem: 1, 0

Biomass reaction biomass301: 35.5403 Water + 0.21909 L-glutamate(1-) + 40.1102 ATP + 0.0030965 2-Demethylmenaquinone 8 + 0.0030965 acyl carrier protein + 0.0030965 Coenzyme A + 0.0030965 Nicotinamide adenine dinucleotide + 0.0030965 Nicotinamide adenine dinucleotide phosphate + 0.13541 GTP + 0.21909 L-glutamine + 0.0030965 Adenosylcobalamin + 0.20083 L-aspartate(1-) + 0.0030965 10-Formyltetrahydrofolate + 0.0030965 5,6,7,8-Tetrahydrofolate + 0.42793 L-alanine + 0.50987 Glycine + 0.079264 L-histidine + 0.37539 L-leucine + 0.21107 L-threonine + 0.076146 L-cysteine + 0.2467 L-argininium(1+) + 0.20083 L-asparagine + 0.0030965 calcium(2+) + 0.0030965 potassium + 0.010648 Phosphatidylglycerol (dioctadecanoyl, n-C18:0) + 0.010648 cardiolipin (tetraoctadecanoyl, n-C18:0) + 0.010648 Phosphatidylglycerol (14-methyl-hexadecanoyl, anteiso-C17) + 0.010648 cardiolipin (14-methyl-hexadecanoyl, anteiso-C17) + 0.010648 Phosphatidylglycerol (15-methyl-hexadecanoyl, iso-C17) + 0.010648 cardiolipin (15-methyl-hexadecanoyl, iso-C17) + 0.090832 UTP + 0.084104 CTP + 0.17946 L-serine + 0.0030965 Ubiquinone-8 + 0.0030965 Menaquinone 8 + 0.0030965 Co2+ + 0.0030965 Cu2+ + 0.28544 L-lysinium(1+) + 0.014139 dCTP + 0.0030965 S-Adenosyl-L-methionine + 0.0030965 Fe2+ + 0.0030965 Fe3+ + 0.0030965 Riboflavin + 0.0030965 Flavin adenine dinucleotide oxidized + 0.017904 dTTP + 0.017904 dATP + 0.1278 L-methionine + 0.0030965 Reduced glutathione + 0.15452 L-phenylalanine + 0.18435 L-proline + 0.12068 L-tyrosine + 0.0030965 Protoheme + 0.025011 core oligosaccharide lipid A + 0.2418 L-isoleucine + 0.0030965 magnesium + 0.0030965 Mn2+ + 0.0030965 Putrescine + 0.014139 dGTP + 0.025011 Undecaprenyl diphosphate + 0.025011 Peptidoglycan polymer (n subunits) + 0.0030965 Pyridoxal 5'-phosphate + 0.010648 phosphatidylethanolamine (dioctadecanoyl, n-C18:0) + 0.010648 Phosphatidylethanolamine (14-methyl-hexadecanoyl, anteiso-C17) + 0.010648 Phosphatidylethanolamine (15-methyl-hexadecanoyl, iso-C17) + 0.0030965 Siroheme + 0.0030965 sulfate + 0.0030965 Spermidine + 0.0030965 Thiamine diphosphate + 0.047202 L-tryptophan + 0.35223 L-valine + 0.0030965 Zinc + DNA replication + Protein biosynthesis + 0.0030965 5-Methyltetrahydrofolate + 0.0030965 Chloride + RNA transcription => 40 proton + 40 ADP + 39.9969 hydrogenphosphate + 0.4846 Diphosphate + 0.0030965 apoprotein + 0.0030965 Cobinamide + Produced biomass + 0.0030965 5,6-Dimethylbenzimidazole + 0.025011 Peptidoglycan polymer (n-1 subunits)